Model Exported from COBRA Toolbox (ashi198/GSMM_internship): Tyrosine metabolism
Organism: an organism or community that the file does not name
30 reactions and 31 genes.

- H2O + NAD+ + Succinate semialdehyde ⇌ NADH + Succinate + H+ in the unknownCompartment1. succinate-semialdehyde:NAD+ oxidoreductase, encoded by WP_102296976.1 or WP_102300153.1 or WP_102295481.1. Included by getKEGGModelForOrganism (using HMMs)
- H2O + NADP+ + Succinate semialdehyde ⇌ NADPH + Succinate + H+ in the unknownCompartment1. succinate-semialdehyde:NADP+ oxidoreductase, encoded by WP_102296976.1 or WP_102300153.1 or WP_102295481.1. Included by getKEGGModelForOrganism (using HMMs)
- H2O + L-Tyrosine ⇌ Ammonia + Pyruvate + Phenol in the unknownCompartment1. L-tyrosine phenol-lyase (deaminating; pyruvate-forming), encoded by WP_102297592.1 or WP_099166145.1. Included by getKEGGModelForOrganism (using HMMs)
- H2O + 3-Fumarylpyruvate ⇌ Pyruvate + Fumarate in the unknownCompartment1. 3-fumarylpyruvate fumarylhydrolase, encoded by WP_017111771.1. Included by getKEGGModelForOrganism (using HMMs)
- Pyruvate + Succinate semialdehyde ⇌ 2,4-Dihydroxyhept-2-enedioate in the unknownCompartment1. 2,4-dihydroxyhept-2-enedioate succinate-semialdehyde-lyase (pyruvate-forming), encoded by WP_017111908.1. Included by getKEGGModelForOrganism (using HMMs)
- Fumarate + Acetoacetate ⇌ H2O + 4-Fumarylacetoacetate in the unknownCompartment1. 4-fumarylacetoacetate fumarylhydrolase, encoded by WP_102299160.1. Included by getKEGGModelForOrganism (using HMMs)
- 4-Maleylacetoacetate ⇌ 4-Fumarylacetoacetate in the unknownCompartment1. 4-Maleylacetoacetate cis-trans-isomerase, encoded by WP_102299162.1. Included by getKEGGModelForOrganism (using HMMs)
- 2-Oxoglutarate + L-Tyrosine ⇌ L-Glutamate + 3-(4-Hydroxyphenyl)pyruvate in the unknownCompartment1. L-tyrosine:2-oxoglutarate aminotransferase, encoded by WP_017110067.1 or WP_102299537.1 or WP_017108210.1 or WP_065105784.1 or WP_102295757.1. Included by getKEGGModelForOrganism (using HMMs)
- Oxygen + 3-(4-Hydroxyphenyl)pyruvate ⇌ CO2 + Homogentisate in the unknownCompartment1. 4-Hydroxyphenylpyruvate:oxygen oxidoreductase (hydroxylating,decarboxylating), encoded by WP_017100488.1. Included by getKEGGModelForOrganism (using HMMs)
- Oxygen + Homogentisate ⇌ 4-Maleylacetoacetate in the unknownCompartment1. Homogentisate:oxygen 1,2-oxidoreductase (decyclizing), encoded by WP_026084256.1. Included by getKEGGModelForOrganism (using HMMs)
- NAD+ + (R)-3-(4-Hydroxyphenyl)lactate ⇌ NADH + H+ + 3-(4-Hydroxyphenyl)pyruvate in the unknownCompartment1. (R)-3-(4-hydroxyphenyl)lactate:NAD+ 2-oxidoreductase, encoded by WP_017081793.1 or WP_009845879.1. Included by getKEGGModelForOrganism (using HMMs)
- NADP+ + (R)-3-(4-Hydroxyphenyl)lactate ⇌ NADPH + H+ + 3-(4-Hydroxyphenyl)pyruvate in the unknownCompartment1. (R)-3-(4-hydroxyphenyl)lactate:NADP+ 2-oxidoreductase, encoded by WP_009845879.1. Included by getKEGGModelForOrganism (using HMMs)
- L-Tyrosine ⇌ CO2 + Tyramine in the unknownCompartment1. L-tyrosine carboxy-lyase (tyramine-forming), encoded by WP_198592804.1 or WP_102336576.1. Included by getKEGGModelForOrganism (using HMMs)
- L-Tyrosine ⇌ Ammonia + 4-Coumarate in the unknownCompartment1. L-tyrosine ammonia-lyase (trans-p-hydroxycinnamate-forming), encoded by WP_032501161.1 or WP_065104919.1. Included by getKEGGModelForOrganism (using HMMs)
- 3,4-Dihydroxy-L-phenylalanine ⇌ CO2 + Dopamine in the unknownCompartment1. 3,4-Dihydroxy-L-phenylalanine carboxy-lyase, encoded by WP_198592804.1. Included by getKEGGModelForOrganism (using HMMs)
- H2O + NAD+ + 3,4-Dihydroxyphenylacetaldehyde ⇌ NADH + H+ + 3,4-Dihydroxyphenylacetate in the unknownCompartment1. 3,4-dihydroxyphenylacetaldehyde:NAD+ oxidoreductase, encoded by WP_102296976.1 or WP_102298609.1 or WP_102300153.1 or WP_102300352.1 or WP_102296964.1. Included by getKEGGModelForOrganism (using HMMs)
- H2O + NADP+ + 3,4-Dihydroxyphenylacetaldehyde ⇌ NADPH + H+ + 3,4-Dihydroxyphenylacetate in the unknownCompartment1. 3,4-Dihydroxyphenylacetaldehyde:NADP+ oxidoreductase, encoded by WP_102300352.1 or WP_102296964.1. Included by getKEGGModelForOrganism (using HMMs)
- Maleylpyruvate ⇌ 3-Fumarylpyruvate in the unknownCompartment1. 3-Maleylpyruvate cis-trans-isomerase, encoded by WP_102299162.1. Included by getKEGGModelForOrganism (using HMMs)
- NAD+ + 4-Hydroxyphenylethanol ⇌ NADH + H+ + 4-Hydroxyphenylacetaldehyde in the unknownCompartment1. 4-Hydroxyphenylethanol:NAD+ oxidoreductase, encoded by WP_017064961.1. Included by getKEGGModelForOrganism (using HMMs)
- H2O + NAD+ + 4-Hydroxyphenylacetaldehyde ⇌ NADH + H+ + 4-Hydroxyphenylacetate in the unknownCompartment1. 4-hydroxyphenylacetaldehyde:NAD+ oxidoreductase, encoded by WP_102296976.1 or WP_102298609.1 or WP_102300153.1 or WP_102300352.1 or WP_102296964.1. Included by getKEGGModelForOrganism (using HMMs)
- H2O + NADP+ + 4-Hydroxyphenylacetaldehyde ⇌ NADPH + H+ + 4-Hydroxyphenylacetate in the unknownCompartment1. 4-Hydroxyphenylacetaldehyde:NADP+ oxidoreductase, encoded by WP_102300352.1 or WP_102296964.1. Included by getKEGGModelForOrganism (using HMMs)
- H2O + NAD+ + 2-Hydroxy-5-carboxymethylmuconate semialdehyde ⇌ NADH + H+ + 5-Carboxymethyl-2-hydroxymuconate in the unknownCompartment1. 5-carboxymethyl-2-hydroxymuconic-semialdehyde:NAD+ oxidoreductase, encoded by WP_102296976.1 or WP_102298609.1 or WP_102300153.1. Included by getKEGGModelForOrganism (using HMMs)
- 5-Carboxymethyl-2-hydroxymuconate ⇌ 5-Carboxy-2-oxohept-3-enedioate in the unknownCompartment1. 5-Carboxymethyl-2-hydroxymuconate delta2,delta4-2-oxo,delta3-isomerase, encoded by WP_017077592.1. Included by getKEGGModelForOrganism (using HMMs)
- NAD+ + 3,4-Dihydroxyphenylethyleneglycol ⇌ NADH + H+ + 3,4-Dihydroxymandelaldehyde in the unknownCompartment1. 3,4-dihydroxyphenylethyleneglycol:NAD+ oxidoreductase, encoded by WP_017064961.1 or WP_102295583.1 or WP_004730216.1 or WP_009845589.1 or WP_017105552.1. Included by getKEGGModelForOrganism (using HMMs)
- H2O + NAD+ + 3,4-Dihydroxymandelaldehyde ⇌ NADH + H+ + 3,4-Dihydroxymandelate in the unknownCompartment1. 3,4-Dihydroxymandelaldehyde:NAD+ oxidoreductase, encoded by WP_102300352.1 or WP_102296964.1. Included by getKEGGModelForOrganism (using HMMs)
- H2O + NADP+ + 3,4-Dihydroxymandelaldehyde ⇌ NADPH + H+ + 3,4-Dihydroxymandelate in the unknownCompartment1. 3,4-Dihydroxymandelaldehyde:NADP+ oxidoreductase, encoded by WP_102300352.1 or WP_102296964.1. Included by getKEGGModelForOrganism (using HMMs)
- H2O + NAD+ + 3-Methoxy-4-hydroxyphenylacetaldehyde ⇌ NADH + H+ + Homovanillate in the unknownCompartment1. 3-Methoxy-4-hydroxyphenylacetaldehyde:NAD+ oxidoreductase, encoded by WP_102300352.1 or WP_102296964.1. Included by getKEGGModelForOrganism (using HMMs)
- H2O + NADP+ + 3-Methoxy-4-hydroxyphenylacetaldehyde ⇌ NADPH + H+ + Homovanillate in the unknownCompartment1. 3-Methoxy-4-hydroxyphenylacetaldehyde:NADP+ oxidoreductase, encoded by WP_102300352.1 or WP_102296964.1. Included by getKEGGModelForOrganism (using HMMs)
- H2O + NAD+ + 3-Methoxy-4-hydroxyphenylglycolaldehyde ⇌ NADH + H+ + 3-Methoxy-4-hydroxymandelate in the unknownCompartment1. 3-Methoxy-4-hydroxyphenylglycolaldehyde:NAD+ oxidoreductase, encoded by WP_102300352.1 or WP_102296964.1. Included by getKEGGModelForOrganism (using HMMs)
- H2O + NADP+ + 3-Methoxy-4-hydroxyphenylglycolaldehyde ⇌ NADPH + H+ + 3-Methoxy-4-hydroxymandelate in the unknownCompartment1. 3-Methoxy-4-hydroxyphenylglycolaldehyde:NADP+ oxidoreductase, encoded by WP_102300352.1 or WP_102296964.1. Included by getKEGGModelForOrganism (using HMMs)

Genes: WP_102296976.1, WP_102300153.1, WP_102295481.1, WP_102297592.1, WP_099166145.1, WP_017110067.1, WP_102299537.1, WP_017108210.1, WP_065105784.1, WP_102295757.1, WP_198592804.1, WP_102336576.1, WP_032501161.1, WP_065104919.1, WP_017111771.1, WP_102299160.1, WP_017111908.1, WP_026084256.1, WP_017100488.1, WP_102298609.1, WP_102300352.1, WP_102296964.1, WP_102299162.1, WP_017081793.1, WP_009845879.1, WP_017064961.1, WP_017077592.1, WP_102295583.1, WP_004730216.1, WP_009845589.1, WP_017105552.1